Cardiolipin Biosynthesis CL(12:0/i-16:0/i-19:0/i-19:0) (SMP0268744)

Organism: Mus musculus
Category: Metabolite Pathway / Metabolic

Summary:
Cardiolipin (CL) is an important component of the inner mitochondrial membrane where it constitutes about 20% of the total lipid composition. It is essential for the optimal function of numerous enzymes that are involved in mitochondrial energy metabolism (Wikipedia). Cardiolipin biosynthesis occurs mainly in the mitochondria, but there also exists an alternative synthesis route for CDP-diacylglycerol that takes place in the endoplasmic reticulum. This second route may supplement this pathway. All membrane-localized enzymes are coloured dark green in the image. First, dihydroxyacetone phosphate (or glycerone phosphate) from glycolysis is used by the cytosolic enzyme glycerol-3-phosphate dehydrogenase [NAD(+)] to synthesize sn-glycerol 3-phosphate. Second, the mitochondrial outer membrane enzyme glycerol-3-phosphate acyltransferase esterifies an acyl-group to the sn-1 position of sn-glycerol 3-phosphate to form 1-acyl-sn-glycerol 3-phosphate (lysophosphatidic acid or LPA). Third, the enzyme 1-acyl-sn-glycerol-3-phosphate acyltransferase converts LPA into phosphatidic acid (PA or 1,2-diacyl-sn-glycerol 3-phosphate) by esterifying an acyl-group to the sn-2 position of the glycerol backbone. PA is then transferred to the inner mitochondrial membrane to continue cardiolipin synthesis. Fourth, magnesium-dependent phosphatidate cytidylyltransferase catalyzes the conversion of PA into CDP-diacylglycerol. Fifth, CDP-diacylglycerol--glycerol-3-phosphate 3-phosphatidyltransferase synthesizes phosphatidylglycerophosphate (PGP). Sixth, phosphatidylglycerophosphatase and protein-tyrosine phosphatase dephosphorylates PGP to form phosphatidylglycerol (PG). Last, cardiolipin synthase catalyzes the synthesis of cardiolipin by transferring a phosphatidyl group from a second CDP-diacylglycerol to PG. It requires a divalent metal cation cofactor.

References:
PMID 3027100, PMID 3755721, PMID 3015943, PMID 1721057, PMID 16682971, PMID 16141072